# Cardiolipin Biosynthesis CL(8:0/15:0/a-15:0/20:0) (SMP0231804)

Organism: Homo sapiens
Category: Metabolite Pathway / Metabolic

## Summary
Cardiolipin (CL) is an important component of the inner mitochondrial membrane where it constitutes about 20% of the total lipid composition. It is essential for the optimal function of numerous enzymes that are involved in mitochondrial energy metabolism (Wikipedia). Cardiolipin biosynthesis occurs mainly in the mitochondria, but there also exists an alternative synthesis route for CDP-diacylglycerol that takes place in the endoplasmic reticulum. This second route may supplement this pathway. All membrane-localized enzymes are coloured dark green in the image. First, dihydroxyacetone phosphate (or glycerone phosphate) from glycolysis is used by the cytosolic enzyme glycerol-3-phosphate dehydrogenase [NAD(+)] to synthesize sn-glycerol 3-phosphate. Second, the mitochondrial outer membrane enzyme glycerol-3-phosphate acyltransferase esterifies an acyl-group to the sn-1 position of sn-glycerol 3-phosphate to form 1-acyl-sn-glycerol 3-phosphate (lysophosphatidic acid or LPA). Third, the enzyme 1-acyl-sn-glycerol-3-phosphate acyltransferase converts LPA into phosphatidic acid (PA or 1,2-diacyl-sn-glycerol 3-phosphate) by esterifying an acyl-group to the sn-2 position of the glycerol backbone. PA is then transferred to the inner mitochondrial membrane to continue cardiolipin synthesis. Fourth, magnesium-dependent phosphatidate cytidylyltransferase catalyzes the conversion of PA into CDP-diacylglycerol. Fifth, CDP-diacylglycerol--glycerol-3-phosphate 3-phosphatidyltransferase synthesizes phosphatidylglycerophosphate (PGP). Sixth, phosphatidylglycerophosphatase and protein-tyrosine phosphatase dephosphorylates PGP to form phosphatidylglycerol (PG). Last, cardiolipin synthase catalyzes the synthesis of cardiolipin by transferring a phosphatidyl group from a second CDP-diacylglycerol to PG. It requires a divalent metal cation cofactor.

## Proteins
Glycerol-3-phosphate dehydrogenase [NAD(+)], cytoplasmic (GPD1, P21695); 1-Acyl-sn-glycerol-3-phosphate acyltransferase epsilon (AGPAT5, Q9NUQ2); Phosphatidate cytidylyltransferase 2 (CDS2, O95674); CDP-diacylglycerol--glycerol-3-phosphate 3-phosphatidyltransferase, mitochondrial (PGS1, Q32NB8); Phosphatidylglycerophosphatase and protein-tyrosine phosphatase 1 (PTPMT1, Q8WUK0); Cardiolipin synthase (CRLS1, Q9UJA2); Glycerol-3-phosphate acyltransferase

## Genes in the diagram
GPAM

## Metabolites
Coenzyme A; Cytidine monophosphate; Cytidine triphosphate; Dihydroxyacetone phosphate; Glycerol 3-phosphate; Hydrogen Ion; LysoPA(8:0/0:0); NAD; NADH; Octanoyl-CoA; PA(8:0/15:0); Pentadecanoyl-CoA; PG(16:0/16:0); Phosphate; Pyrophosphate; Water

## Reactions among these elements
1. Dihydroxyacetone phosphate + NADH => Glycerol 3-phosphate + NAD; catalyst: Glycerol-3-phosphate dehydrogenase [NAD(+)], cytoplasmic (GPD1)
2. Octanoyl-CoA + Glycerol 3-phosphate => Coenzyme A + LysoPA(8:0/0:0); catalyst: Glycerol-3-phosphate acyltransferase (GPAM)
3. LysoPA(8:0/0:0) + Pentadecanoyl-CoA => Coenzyme A + PA(8:0/15:0); catalyst: 1-Acyl-sn-glycerol-3-phosphate acyltransferase epsilon

## References
PMID 16678169, PMID 21173190, PMID 22409430, PMID 16460752, PMID 24549054, PMID 7772607, PMID 14702039, PMID 17974005